Cardiolipin Biosynthesis CL(10:0/15:1(11Z)/20:1(11Z)/27:1(9Z)) (PW005002)

Organism: Saccharomyces cerevisiae S288C
Source: YMDB

Proteins
Probable 1-acyl-sn-glycerol-3-phosphate acyltransferase (SLC1, YDL052C, P33333); Glycerol-3-phosphate O-acyltransferase 1 (GPT1, YBL011W, P32784); Glycerol-3-phosphate O-acyltransferase 2 (GPT2, YKR067W, P36148); Lysophospholipid acyltransferase (ALE1, YOR175C, Q08548); CDP-diacylglycerol--glycerol-3-phosphate 3-phosphatidyltransferase (PGS1, YCL004W, P25578); Phosphatidate cytidylyltransferase (CDS1, YBR029C, P38221); Cardiolipin synthase (CRD1, YDL142C, Q07560); Lipase 5 (TGL5, YOR081C, Q12043); Lipase 4 (TGL4, YKR089C, P36165); Phosphatidylglycerophosphatase GEP4, mitochondrial (GEP4, YHR100C, P38812); Taz1p (N1NWI7); Cld1p (N1P9W4); Mitochondrial distribution and morphology protein 35 (MDM35, YKL053C-A, O60200); Mitochondrial distribution and morphology protein 10 (MDM10, YAL010C, P18409); Maintenance of mitochondrial morphology protein 1 (MMM1, YLL006W, P41800); Mitochondrial distribution and morphology protein 34 (MDM34, YGL219C, P53083); Phosphatidate cytidylyltransferase, mitochondrial (TAM41, YGR046W, P53230); Protein UPS1, mitochondrial (UPS1, YLR193C, Q05776); Lysophosphatidic acid:oleoyl-CoA acyltransferase 1 (LOA1, YPR139C, Q06508); Mitochondrial distribution and morphology protein 12 (MDM12, YOL009C, Q92328)

Metabolites
Coenzyme A; Glycerol 3-phosphate; Pyrophosphate; LPA(16:0/0:0); Cytidine triphosphate; Palmityl-CoA; Dihydroxyacetone phosphate; Cytidine monophosphate; NADPH; NADP; hexadec-2-enoyl-CoA; palmitoyl-CoA; hydron; water; phosphate; PA(16:0/16:1(9Z)); CL(10:0/15:1(11Z)/20:1(11Z)/27:1(9Z)); 1-MLCL(0:0/16:0/16:0/16:0); 2-MLCL(16:0/16:0/16:0/0:0); CDP-DG(10:0/15:1(11Z)); CDP-DG(20:1(11Z)/27:1(9Z)); PA(10:0/15:1(11Z)); PGP(16:0/16:0); PG(16:0/16:0); Glycerone phosphate

Reactions of these enzymes among the pathway's metabolites
1. PA(10:0/15:1(11Z)) + Hydrogen Ion + Cytidine triphosphate => Pyrophosphate + CDP-DG(10:0/15:1(11Z)); enzyme: Phosphatidate cytidylyltransferase (CDS1), Phosphatidate cytidylyltransferase, mitochondrial (TAM41)
2. CDP-DG(10:0/15:1(11Z)) + Glycerol 3-phosphate => PGP(16:0/16:0) + Hydrogen Ion + Cytidine monophosphate; enzyme: CDP-diacylglycerol--glycerol-3-phosphate 3-phosphatidyltransferase (PGS1)
3. PGP(16:0/16:0) + water => phosphate + PG(16:0/16:0); enzyme: Phosphatidylglycerophosphatase GEP4, mitochondrial (GEP4)
4. PG(16:0/16:0) + CDP-DG(20:1(11Z)/27:1(9Z)) => Cytidine monophosphate + Hydrogen Ion + CL(10:0/15:1(11Z)/20:1(11Z)/27:1(9Z)); enzyme: Cardiolipin synthase (CRD1)
5. CL(10:0/15:1(11Z)/20:1(11Z)/27:1(9Z)) => 1-MLCL(0:0/16:0/16:0/16:0); enzyme: Cld1p (N1P9W4)
6. 2-MLCL(16:0/16:0/16:0/0:0) => CL(10:0/15:1(11Z)/20:1(11Z)/27:1(9Z)); enzyme: Taz1p (N1NWI7)